One carbon pool by folate in Shigella dysenteriae Sd197
Subsystem of Shigella dysenteriae Sd197_GCF_000012005.1.seed (wupeng1998/PEAR), a genome-scale metabolic model of Shigella dysenteriae Sd197. It holds 8 reactions and 7 genes.
The model file names no subsystems; reactions are grouped by the subsystem or pathway that their identifiers have in BiGG, VMH, KEGG or MetaCyc, so a group may be only a fragment of its pathway.

1. 5-methyltetrahydrofolate:NADP+ oxidoreductase, EC 1.5.1.20
   NADP + 5-Methyltetrahydrofolate ⇌ NADPH + H+ + 5-10-Methylenetetrahydrofolate  (cytosol)
   Genes: WP_000007522.1

2. 5,10-methylenetetrahydrofolate:NADP+ oxidoreductase, EC 1.5.1.5
   NADP + 5-10-Methylenetetrahydrofolate ⇌ NADPH + 5-10-Methenyltetrahydrofolate  (cytosol)
   Genes: WP_000729153.1

3. 5,10-Methenyltetrahydrofolate 5-hydrolase(decyclizing), EC 3.5.4.9
   H2O + 5-10-Methenyltetrahydrofolate ⇌ H+ + 10-Formyltetrahydrofolate  (cytosol)
   Genes: WP_000729153.1

4. rxn03005, EC 2.1.2.2
   2 H+ + Tetrahydrofolate + N-Formyl-GAR ⇌ H2O + 5-10-Methenyltetrahydrofolate + GAR  (cytosol)
   Genes: WP_001028628.1

5. S-Aminomethyldihydrolipoylprotein:(6S)-tetrahydrofolate aminomethyltransferase (ammonia-forming), EC 2.1.2.10
   H2O + 5-10-Methenyltetrahydrofolate ⇌ H+ + 5-Formyltetrahydrofolate  (cytosol)
   Genes: WP_000919174.1

6. 5-Formyltetrahydrofolate cyclo-ligase (ADP-forming), EC 6.3.3.2
   ATP + 5-Formyltetrahydrofolate → ADP + Phosphate + 5-10-Methenyltetrahydrofolate  (cytosol)
   Genes: WP_000192753.1

7. 5,6,7,8-Tetrahydrofolate:NADP+ oxidoreductase, EC 1.5.1.3
   NADP + Tetrahydrofolate ⇌ NADPH + H+ + Dihydrofolate  (cytosol)
   Genes: WP_005020907.1 or WP_000520804.1

8. Dihydrofolate:NADP+ oxidoreductase, EC 1.5.1.3
   NADP + Dihydrofolate ⇌ NADPH + H+ + Folate  (cytosol)
   Genes: WP_005020907.1 or WP_000520804.1

Genes: WP_000007522.1, WP_000729153.1, WP_000192753.1, WP_001028628.1, WP_000919174.1, WP_005020907.1, WP_000520804.1